Biotin metabolism in Legionella longbeachae serogroup 1 (strain NSW150)
Subsystem of Path2Models BMID000000140243, a genome-scale metabolic model of Legionella longbeachae serogroup 1 (strain NSW150). It holds 18 reactions and 19 genes.
The model assigns no subsystems; reactions are grouped by the KEGG pathway of their KEGG reaction, so a group may be only a fragment of its pathway. Arrows are two-way because the pipeline did not curate directions.

reaction | equation | compartment | EC | gene rule | PMID
Biotinyl-5'-AMP:apo-[carboxylase] ligase (AMP-forming) | H(+) + AMP + Holo-[carboxylase] <=> biotinyl-5'-AMP + Apo-[carboxylase] | intracellular | 6.3.4.10, 6.3.4.11, 6.3.4.15, 6.3.4.9 | LLO_RS10545 | -
biotin:CoA ligase (AMP-forming) | H(+) + ATP + biotin <=> diphosphate(3-) + biotinyl-5'-AMP | intracellular | 6.2.1.11, 6.3.4.10, 6.3.4.11, 6.3.4.15, 6.3.4.9 | LLO_RS10545 | -
6-Carboxyhyxanoate:CoA ligase (AMP-forming) | diphosphate(3-) + AMP + pimeloyl-CoA(5-) <=> CoA + pimelate(2-) + ATP | intracellular | 6.2.1.14 | MetaCyc_GJAR_3417_MONOMER | -
7,8-Diaminononanoate:carbon-dioxide cyclo-ligase | 3 H(+) + dethiobiotin(1-) + ADP + phosphate <=> 7,8-diaminononanoate cation + CO(2) + ATP | intracellular | 6.3.3.3 | bioD or MetaCyc_GJAR_1852_MONOMER | -
6-Carboxyhexanoyl-CoA:L-alanine C-carboxyhexanoyltransferase (decarboxylating) | H(+) + L-alanine zwitterion + pimeloyl-CoA(5-) <=> 8-amino-7-oxononanoic acid zwitterion + CoA + CO(2) | intracellular | 2.3.1.47 | LLO_RS08840 or MetaCyc_GJAR_1854_MONOMER or MetaCyc_GJAR_3417_MONOMER | -
S-Adenosyl-L-methionine:8-amino-7-oxononanoate aminotransferase | 8-amino-7-oxononanoic acid zwitterion + S-adenosyl-L-methionine <=> 7,8-diaminononanoate cation + S-adenosyl-4-methylthio-2-oxobutanoate | intracellular | 2.6.1.62 | bioA or MetaCyc_GJAR_1856_MONOMER | -
RXN-11484.c | 8-amino-7-oxononanoic acid zwitterion + CO(2) + holo-[acyl-carrier protein] <=> Pimelyl-[acyl-carrier protein] + L-alanine zwitterion | intracellular | 2.3.1.47 | LLO_RS08840 | -
pimelyl-[acyl-carrier protein] methyl ester hydrolase | Pimelyl-[acyl-carrier protein] + methanol <=> Pimelyl-[acyl-carrier protein] methyl ester + H2O | intracellular | 3.1.1.85 | LLO_RS08835 | -
pimelyl-[acyl-carrier protein]-methyl-ester:NADP+ oxidoreductase | H(+) + NADPH + Enoylpimeloyl-[acp] methyl ester <=> Pimelyl-[acyl-carrier protein] methyl ester + NADP(+) | intracellular | 1.3.1.10 | fabI or LLO_RS05360 | -
3-hydroxyglutaryl-[acp]-methyl-ester:NADP+ oxidoreductase | H(+) + NADPH + 3-Ketoglutaryl-[acp] methyl ester <=> NADP(+) + 3-Hydroxyglutaryl-[acp] methyl ester | intracellular | 1.1.1.100 | fabG or LLO_RS13215 | -
3-hydroxyglutaryl-[acp]-methyl-ester hydro-lyase | H2O + Enoylglutaryl-[acp] methyl ester <=> 3-Hydroxyglutaryl-[acp] methyl ester | intracellular | 4.2.1.59 | fabZ | -
glutaryl-[acp]-methyl-ester:NADP+ oxidoreductase | H(+) + NADPH + Enoylglutaryl-[acp] methyl ester <=> NADP(+) + Glutaryl-[acp] methyl ester | intracellular | 1.3.1.10 | fabI or LLO_RS05360 | -
glutaryl-[acp]-methyl-ester:malonyl-[acyl-carrier protein] C-acyltransferase (decarboxylating) | CO(2) + holo-[acyl-carrier protein] + 3-Ketopimeloyl-[acp] methyl ester <=> carboxyacetyl-[acyl-carrier protein] + Glutaryl-[acp] methyl ester | intracellular | 2.3.1.179, 2.3.1.41 | LLO_RS02715 or LLO_RS02710 or fabF | -
S-adenosyl-L-methionine:malonyl-CoA O-methyltransferase | H(+) + S-adenosyl-L-homocysteine + Malonyl-[acp] methyl ester <=> S-adenosyl-L-methionine + carboxyacetyl-[acyl-carrier protein] | intracellular | 2.1.1.197 | bioC | -
dethiobiotin:sulfur sulfurtransferase | 2 H(+) + dethiobiotin(1-) + 2 S-adenosyl-L-methionine + 2 e(-) + a sulfur acceptor <=> biotin + 2 5'-deoxyadenosine + 2 L-methionine zwitterion | intracellular | 2.8.1.6 | bioB | -
malonyl-[acyl-carrier protein]-methyl-ester:malonyl-[acyl-carrier protein] C-acyltransferase | CO(2) + holo-[acyl-carrier protein] + 3-Ketoglutaryl-[acp] methyl ester <=> carboxyacetyl-[acyl-carrier protein] + Malonyl-[acp] methyl ester | intracellular | 2.3.1.179, 2.3.1.41 | LLO_RS02715 or LLO_RS02710 or fabF | -
3-hydroxypimeloyl-[acp]-methyl-ester:NADP+ oxidoreductase | H(+) + NADPH + 3-Ketopimeloyl-[acp] methyl ester <=> NADP(+) + 3-Hydroxypimeloyl-[acp] methyl ester | intracellular | 1.1.1.100 | fabG or LLO_RS13215 | -
3-hydroxypimeloyl-[acp]-methyl-ester hydro-lyase | H2O + Enoylpimeloyl-[acp] methyl ester <=> 3-Hydroxypimeloyl-[acp] methyl ester | intracellular | 4.2.1.59 | fabZ | -